L_lactis_310 (DriesClose/Validation-PaRMMoSaHN): acetate conversion to acetyl-CoA
Organism: an organism or community that the file does not name
3 reactions.

- ATP + CoA + Acetate => PPi + H+ + AMP + Acetyl-CoA in the cytosol. Acetate:CoA ligase (AMP-forming) (EC 6.2.1.1), no gene assigned.
- ATP + Acetate => PPi + Acetyl adenylate in the cytosol. ATP:acetate adenylyltransferase (EC 6.2.1.1), no gene assigned.
- CoA + Acetyl adenylate => H+ + AMP + Acetyl-CoA in the cytosol. acetyl adenylate:CoA acetyltransferase (EC 6.2.1.1), no gene assigned.